1262884.0 (lanl/friendlyNets): Carbon fixation in photosynthetic organisms
Organism: Eubacterium sp. CAG:202
3 reactions and 3 genes.
The model file names no subsystems; reactions are grouped by the subsystem or pathway that their identifiers have in BiGG, VMH, KEGG or MetaCyc, so a group may be only a fragment of its pathway.

reaction | equation | compartment | EC | gene rule | PMID
rxn01334_c0: Sedoheptulose 1,7-bisphosphate D-glyceraldehyde-3-phosphate-lyase | Sedoheptulose 1,7-bisphosphate <-> D-Erythrose4-phosphate + Glycerone-phosphate | cytosol | 4.1.2.-, 4.1.2.13 | CDC02662.1 | -
rxn00785_c0: D-Fructose 6-phosphate:D-glyceraldehyde-3-phosphate glycolaldehyde transferase | D-fructose-6-phosphate + Glyceraldehyde3-phosphate <-> D-Xylulose5-phosphate + D-Erythrose4-phosphate | cytosol | 2.2.1.1 | CDC02847.1 or CDC02848.1 | -
rxn15060_c0: D-fructose-6-phosphate D-erythrose-4-phosphate-lyase (adding phosphate, acetyl-phosphate-forming) | 6-O-phosphonato-beta-D-fructofuranose + Phosphate -> H2O + Acetylphosphate + D-Erythrose4-phosphate | cytosol | 4.1.2.22 | - | -

Genes: CDC02662.1, CDC02847.1, CDC02848.1